trehalose degradation V in an organism or community that the file does not name
Subsystem of LPlantarum (Anna-cell/mimeco), a genome-scale metabolic model of an organism or community that the file does not name. It holds 9 reactions and 6 genes.

- Ribose 1-phosphate <=> ribose-5-phosphate in the cytosol. D-Ribose 1,5-phosphomutase (EC 5.4.2.2, 2.7.5.1), encoded by WP_003646085.1.
- beta-D-Glucose + ATP => H+ + ADP + beta-D-Glucose 6-phosphate in the cytosol. ATP:beta-D-glucose 6-phosphotransferase (EC 2.7.1.1, 2.7.1.2), encoded by WP_003644304.1.
- Glucose-1-phosphate <=> beta-D-Glucose 6-phosphate in the cytosol. alpha-D-glucose 1,6-phosphomutase (EC 5.4.2.2, 2.7.5.1), encoded by WP_003646085.1.
- alpha-D-Hexose 1-phosphate <=> alpha-D-Hexose 6-phosphate in the cytosol. alpha-D-Hexose 1-phosphate 1,6-phosphomutase (EC 5.4.2.2, 2.7.5.1), encoded by WP_003646085.1.
- Phosphate + TRHL => D-Glucose + Glucose-1-phosphate in the cytosol. alpha,alpha-trehalose:phosphate alpha-D-glucosyltransferase (EC 2.4.1.231), encoded by WP_003640464.1 or WP_003641652.1 or WP_003641776.1 or WP_022638146.1.
- D-Glucose + ATP => H+ + ADP + D-glucose-6-phosphate in the cytosol. ATP:D-glucose 6-phosphotransferase (EC 2.7.1.1, 2.7.1.2), encoded by WP_003644304.1.
- Glucose-1-phosphate <=> D-glucose-6-phosphate in the cytosol. alpha-D-Glucose 1-phosphate 1,6-phosphomutase (EC 5.4.2.2, 2.7.5.1), encoded by WP_003646085.1.
- Ribose 1-phosphate <=> alpha-D-Ribose 5-phosphate in the cytosol. D-Ribose 1,5-phosphomutase (EC 5.4.2.2, 2.7.5.1), encoded by WP_003646085.1.
- ATP + ALPHA-D-GLUCOSE => H+ + ADP + 6-O-phosphonato-alpha-D-glucopyranose in the cytosol. ATP:alpha-D-glucose 6-phosphotransferase (EC 2.7.1.1, 2.7.1.2), encoded by WP_003644304.1.

Genes: WP_003644304.1, WP_003646085.1, WP_003640464.1, WP_003641652.1, WP_003641776.1, WP_022638146.1